Path2Models BMID000000142596: Nitrogen metabolism
Organism: Haemophilus influenzae (strain R2866)
16 reactions and 7 genes.
The model assigns no subsystems; reactions are grouped by the KEGG pathway of their KEGG reaction, so a group may be only a fragment of its pathway. Arrows are two-way because the pipeline did not curate directions.

1. L-Glutamate:ammonia ligase (ADP-forming), EC 6.3.1.2
   H(+) + L-glutamine zwitterion + ADP + phosphate <=> NH4(+) + ATP + L-glutamate  (intracellular)
   Genes: R2866_1517

2. L-Glutamate:NADP+ oxidoreductase (deaminating), EC 1.4.1.13, 1.4.1.2, 1.4.1.3, 1.4.1.4
   H2O + NADP(+) + L-glutamate <=> H(+) + NH4(+) + 2-oxoglutarate + NADPH  (intracellular)
   Genes: R2866_0399

3. L-glutamate:NAD+ oxidoreductase (deaminating), EC 1.4.1.2, 1.4.1.3, 1.4.1.4
   H2O + NAD(+) + L-glutamate <=> H(+) + NADH(2-) + NH4(+) + 2-oxoglutarate  (intracellular)
   Genes: R2866_0399

4. L-glutamate:NAD+ oxidoreductase (transaminating), EC 1.4.1.14
   H(+) + NADH(2-) + 2-oxoglutarate + L-glutamine zwitterion <=> NAD(+) + 2 L-glutamate  (intracellular)
   Genes: R2866_0399

5. L-Glutamate:NADP+ oxidoreductase (transaminating), EC 1.4.1.13
   H(+) + 2-oxoglutarate + L-glutamine zwitterion + NADPH <=> NADP(+) + 2 L-glutamate  (intracellular)
   Genes: R2866_0399

6. nitrite:NADP+ oxidoreductase, EC 1.7.1.1, 1.7.1.2, 1.7.1.3
   H(+) + nitrate + NADPH <=> nitrite + H2O + NADP(+)  (intracellular)
   Genes: R2866_0226 or R2866_0229

7. Nitrite reductase (NAD(P)H), EC 1.7.1.4
   5 H(+) + nitrite + 3 NADPH <=> NH4(+) + 2 H2O + 3 NADP(+)  (intracellular)
   Genes: R2866_1333

8. ammonia:ferricytochrome-c oxidoreductase, EC 1.7.2.2
   6 H(+) + nitrite + 6 ferrocytochrome c <=> NH4(+) + 2 H2O + 6 ferricytochrome c  (intracellular)
   Genes: R2866_1333

9. Reduced flavodoxin:dinitrogen oxidoreductase (ATP-hydrolysing), EC 1.19.6.1
   H2O + ATP + 6 a reduced flavodoxin + dinitrogen <=> 2 NH4(+) + 6 an oxidized flavodoxin + ADP + phosphate  (intracellular)
   Genes: R2866_0397

10. reduced ferredoxin:dinitrogen oxidoreductase (ATP-hydrolysing), EC 1.18.6.1
   8 H(+) + 8 reduced ferredoxin + 16 H2O + 16 ATP + dinitrogen <=> 2 NH4(+) + 8 oxidized ferredoxin + 16 ADP + 16 phosphate + H2  (intracellular)
   Genes: R2866_0397

11. nitrite:ferredoxin oxidoreductase, EC 1.7.7.2
   nitrite + 2 oxidized ferredoxin + H2O <=> 2 reduced ferredoxin + nitrate  (intracellular)
   Genes: R2866_0226 or R2866_0229

12. Ammonia:ferredoxin oxidoreductase, EC 1.7.7.1
   7 H(+) + nitrite + 6 reduced ferredoxin <=> NH4(+) + 6 oxidized ferredoxin + 2 H2O  (intracellular)
   Genes: R2866_1333

13. NIRBD-RXN.c, EC 1.6.6.-, 1.7.1.4
   5 H(+) + 3 NADH(2-) + nitrite <=> NH4(+) + 2 H2O + 3 NAD(+)  (intracellular)
   Genes: R2866_1333

14. nitrite:NAD+ oxidoreductase, EC 1.17.3.2, 1.7.1.1, 1.7.1.2
   H(+) + NADH(2-) + nitrate <=> nitrite + H2O + NAD(+)  (intracellular)
   Genes: R2866_0226 or R2866_0229

15. nitrite:acceptor oxidoreductase, EC 1.7.99.4
   nitrite + H2O + an oxidized electron acceptor <=> nitrate + AH2  (intracellular)
   Genes: R2866_0226 or R2866_0229

16. carbonate hydro-lyase (carbon-dioxide-forming), EC 1.6.5.4, 4.2.1.1
   H(+) + bicarbonate <=> CO(2) + H2O  (intracellular)
   Genes: R2866_0883